AGORA2 Escherichia coli KTE197: Glycolysis/gluconeogenesis
Organism: Escherichia coli KTE197
38 reactions and 64 genes.

1. 6-phospho-beta-glucosidase, EC 3.2.1.86
   Water + Salicin 6-phosphate => 2-(Hydroxymethyl)phenol + D-Glucose 6-phosphate  (cytosol)
   Genes: WP_001336277.1 or WP_000078757.1 or A155_RS00175 or A155_RS04320 or WP_000110363.1
   MetaNetX MNXR68225

2. alpha-D-Glucose 6-phosphate ketol-isomerase, EC 5.3.1.9
   D-Glucose 6-phosphate <=> beta-D-glucose 6-phosphate  (cytosol)
   Genes: A155_RS20200 or WP_000789986.1
   MetaNetX MNXR69084

3. beta-D-Glucose 6-phosphate ketol-isomerase, EC 5.3.1.9
   beta-D-glucose 6-phosphate <=> D-Fructose 6-phosphate  (cytosol)
   Genes: A155_RS20200 or WP_000789986.1
   MetaNetX MNXR82946

4. Phosphofructokinase, EC 2.7.1.11
   ATP + D-Fructose 6-phosphate => ADP + D-Fructose 1,6-bisphosphate + proton  (cytosol)
   Genes: 1181743.3.151_22.peg or 1181743.3.2418_23.peg
   MetaNetX MNXR102507

5. Fructose-Bisphosphate Aldolase, EC 4.1.2.13
   D-Fructose 1,6-bisphosphate <=> Dihydroxyacetone phosphate + Glyceraldehyde 3-phosphate  (cytosol)
   Genes: 1181743.3.2843_4.peg or 1181743.3.3645_5.peg
   Rhea 14732; KEGG R01068; MetaNetX MNXR99459

6. Triose-Phosphate Isomerase, EC 5.3.1.1
   Dihydroxyacetone phosphate <=> Glyceraldehyde 3-phosphate  (cytosol)
   Genes: 1181743.3.154_45.peg
   KEGG R01015; MetaNetX MNXR104918

7. Glyceraldehyde-3-Phosphate Dehydrogenase, EC 1.2.1.12, 1.2.1.59
   Glyceraldehyde 3-phosphate + Nicotinamide adenine dinucleotide + hydrogenphosphate <=> 3-Phospho-D-glyceroyl phosphate + proton + Nicotinamide adenine dinucleotide - reduced  (cytosol)
   Rhea 10303; KEGG R01061; MetaNetX MNXR100040

8. Acylphosphatase, EC 3.6.1.7
   3-Phospho-D-glyceroyl phosphate + Water => 3-Phospho-D-glycerate + proton + hydrogenphosphate  (cytosol)
   Genes: A155_RS13435
   KEGG R01515; MetaNetX MNXR95410

9. Phosphoglycerate Kinase, EC 2.7.2.3
   3-Phospho-D-glycerate + ATP <=> 3-Phospho-D-glyceroyl phosphate + ADP  (cytosol)
   Genes: 1181743.3.3646_30.peg
   Rhea 14804; KEGG R01512; MetaNetX MNXR102538

10. Diphosphoglyceromutase, EC 5.4.2.4
   3-Phospho-D-glyceroyl phosphate <=> 2,3-bisphosphonato-D-glycerate(5-) + proton  (cytosol)
   Genes: WP_000935731.1 or A155_RS08350 or A155_RS08435
   MetaNetX MNXR97765

11. Phosphoglycerate Mutase, EC 5.4.2.1, 5.4.2.11, 5.4.2.12
   D-Glycerate 2-phosphate <=> 3-Phospho-D-glycerate  (cytosol)
   Genes: 1181743.3.1437_33.peg or 1181743.3.4380_34.peg or 1181743.3.668_33.peg
   Rhea 15904; KEGG R01518; MetaNetX MNXR102547

12. Fructose-Bisphosphatase, EC 3.1.3.11
   D-Fructose 1,6-bisphosphate + Water => D-Fructose 6-phosphate + hydrogenphosphate  (cytosol)
   Genes: 1181743.3.160_10.peg or 1181743.3.3650_10.peg or 1181743.3.483_8.peg
   MetaNetX MNXR99465

13. Glucose-6-Phosphate Isomerase, EC 5.3.1.9
   D-Glucose 6-phosphate <=> D-Fructose 6-phosphate  (cytosol)
   Genes: 1181743.3.254_27.peg
   MetaNetX MNXR102535

14. phosphoglucomutase, EC 5.4.2.2
   beta D-Glucose 1-phosphate <=> beta-D-glucose 6-phosphate  (cytosol)
   Genes: (WP_000775794.1 or A155_RS11855) or (A155_RS11855 or WP_000775794.1)
   MetaNetX MNXR6562

15. Phosphoglucomutase, EC 5.4.2.2, 5.4.2.5, 5.4.2.8
   D-Glucose 1-phosphate <=> D-Glucose 6-phosphate  (cytosol)
   Genes: (WP_001297249.1 or A155_RS14945) or (A155_RS11855 or WP_000775794.1)
   KEGG R08639; MetaNetX MNXR102548

16. Salicin 6 phosphate glucohydrolase, EC 3.2.1.86
   Water + Salicin 6-phosphate => 2-(Hydroxymethyl)phenol + beta-D-glucose 6-phosphate  (cytosol)
   Genes: A155_RS05190 or (A155_RS00175 or A155_RS04320 or WP_001336277.1 or WP_000078757.1 or WP_000110363.1) or (WP_001336277.1 or WP_000078757.1 or A155_RS00175 or A155_RS04320 or WP_000110363.1)
   MetaNetX MNXR54928

17. Arbutin 6-phosphate glucohydrolase, EC 3.2.1.86
   Arbutin 6-phosphate + Water => D-Glucose 6-phosphate + Hydroquinone  (cytosol)
   Genes: WP_000110363.1 or WP_001336277.1 or WP_000078757.1 or A155_RS00175 or A155_RS04320
   MetaNetX MNXR80352

18. Arbutin 6-phosphate glucohydrolase, EC 3.2.1.86
   Arbutin 6-phosphate + Water => beta-D-glucose 6-phosphate + Hydroquinone  (cytosol)
   Genes: A155_RS05190 or (WP_000110363.1 or WP_000078757.1 or WP_001336277.1 or A155_RS00175 or A155_RS04320) or (WP_000078757.1 or WP_001336277.1 or A155_RS00175 or A155_RS04320 or WP_000110363.1)
   MetaNetX MNXR79708

19. alpha-D-Hexose 1-phosphate 1,6-phosphomutase
   alpha-D-Hexose 1-phosphate <=> alpha-D-Hexose 6-phosphate  (cytosol)
   Genes: WP_000775794.1 or A155_RS11855

20. alcohol dehydrogenase (ethanol), EC 1.1.1.1, 1.1.1.71
   Ethanol + Nicotinamide adenine dinucleotide <=> Acetaldehyde + proton + Nicotinamide adenine dinucleotide - reduced  (cytosol)
   Genes: (A155_RS00910 or WP_000741518.1 or A155_RS18965 or A155_RS16515 or A155_RS11105 or WP_001058802.1 or A155_RS12240) or (A155_RS12240 or A155_RS18965 or A155_RS16515 or A155_RS11105 or WP_001058802.1 or WP_000741518.1 or A155_RS00910)
   Rhea 25293; KEGG R00754; MetaNetX MNXR95725

21. Aldehyde Dehydrogenase (Acetaldehyde, NAD), EC 1.2.1.3, 1.2.1.5
   Acetaldehyde + Water + Nicotinamide adenine dinucleotide => Acetate + 2 proton + Nicotinamide adenine dinucleotide - reduced  (cytosol)
   Genes: WP_000183980.1 or WP_000153502.1
   Rhea 25297; KEGG R00710; MetaNetX MNXR95749

22. Acetyl Coenzyme A Synthetase, EC 6.2.1.1
   Acetate + ATP + Coenzyme A => Acetyl-CoA + AMP + Diphosphate  (cytosol)
   Genes: WP_000078239.1 or A155_RS19965
   Rhea 23179; KEGG R00235; MetaNetX MNXR95413

23. pyruvate dehydrogenase (dihydrolipoamide) reversible, EC 2.3.1.12
   S-Acetyldihydrolipoamide + Coenzyme A <=> Acetyl-CoA + dihydrolipoamide  (cytosol)
   Genes: A155_RS17730
   MetaNetX MNXR55828

24. pyruvate dehydrogenase (dihydrolipoamide dehydrogenase), EC 1.8.1.4
   dihydrolipoamide + Nicotinamide adenine dinucleotide => proton + lipoamide + Nicotinamide adenine dinucleotide - reduced  (cytosol)
   Genes: A155_RS17725 or A155_RS17725 or A155_RS16610
   MetaNetX MNXR55548

25. aldehyde dehydrogenase D glyceraldehyde NAD
   D-Glyceraldehyde + Water + Nicotinamide adenine dinucleotide => D-glycerate + 2 proton + Nicotinamide adenine dinucleotide - reduced  (cytosol)
   Genes: WP_000183980.1 or WP_000153502.1

26. 6-phospho-beta-glucosidase, EC 3.2.1.86
   6-Phospho-beta-D-glucosyl-(1,4)-D-glucose + Water => D-Glucose 6-phosphate + D-glucose  (cytosol)
   Genes: (WP_000078757.1 or WP_001336277.1 or A155_RS00175 or A155_RS04320 or WP_000110363.1) or (A155_RS00175 or A155_RS04320 or WP_000078757.1 or WP_001336277.1 or WP_000110363.1)
   MetaNetX MNXR93692

27. aldose 1-epimerase (glucose), reversible, EC 5.1.3.3
   beta D-glucose <=> D-glucose  (cytosol)
   Genes: (WP_001295268.1 or A155_RS14635) or A155_RS14620
   MetaNetX MNXR93728

28. Hexokinase (D-Glucose:ATP), EC 2.7.1.1, 2.7.1.2
   ATP + D-glucose => ADP + D-Glucose 6-phosphate + proton  (cytosol)
   Genes: WP_000170346.1 or A155_RS06670
   Rhea 17828; KEGG R00299; MetaNetX MNXR100612

29. Enolase, EC 4.2.1.11
   D-Glycerate 2-phosphate <=> Water + Phosphoenolpyruvate  (cytosol)
   Genes: 1181743.3.3497_3.peg
   Rhea 10167; KEGG R00658; MetaNetX MNXR97932

30. Pyruvate Kinase, EC 2.7.1.40
   ADP + proton + Phosphoenolpyruvate => ATP + Pyruvate  (cytosol)
   Genes: 1181743.3.2371_36.peg or 1181743.3.2556_36.peg
   Rhea 18160; KEGG R00200; MetaNetX MNXR103371

31. L-Lactate Dehydrogenase, EC 1.1.1.27
   L-lactate + Nicotinamide adenine dinucleotide <=> proton + Nicotinamide adenine dinucleotide - reduced + Pyruvate  (cytosol)
   Genes: A155_RS00830 or A155_RS00830
   Rhea 23447; KEGG R00703; MetaNetX MNXR101040

32. phosphoenolpyruvate synthase, EC 2.7.9.2
   ATP + Water + Pyruvate => AMP + 2 proton + Phosphoenolpyruvate + hydrogenphosphate  (cytosol)
   Genes: A155_RS10095 or WP_000069375.1
   MetaNetX MNXR4414

33. fructose-1-phosphate kinase, EC 2.7.1.56
   ATP + D-Fructose 1-phosphate => ADP + D-Fructose 1,6-bisphosphate + proton  (cytosol)
   Genes: (unknown gene and (WP_000091263.1 or A155_RS07695)) or (A155_RS14630 or WP_000053415.1)
   MetaNetX MNXR2301

34. Glucose-1-phosphatase, irreversible
   D-Glucose 1-phosphate + Water => D-glucose + hydrogenphosphate  (cytosol)
   Genes: A155_RS13270

35. glucose-1-phosphate adenylyltransferase, EC 2.7.7.27
   ATP + D-Glucose 1-phosphate + proton => ADP alpha-D-glucoside(2-) + Diphosphate  (cytosol)
   Genes: (WP_000253975.1 or A155_RS01685) and unknown gene
   MetaNetX MNXR33815

36. ATPD-glucose 6-phosphotransferase, EC 2.7.1.1
   ATP + beta D-glucose => ADP + beta-D-glucose 6-phosphate + proton  (cytosol)
   Genes: WP_000170346.1 or A155_RS06670
   MetaNetX MNXR5673

37. 3-Phospho-D-erythronate hydro-lyase
   3-Phospho-D-erythronate <=> Water + Phosphoenol-4-deoxy-3-tetrulosonate  (cytosol)
   Genes: A155_RS07225 or WP_001255628.1

38. Phosphofructokinase, EC 2.7.1.11
   ATP + D-Tagatose 6-phosphate => ADP + proton + D-Tagatose 1,6-biphosphate  (cytosol)
   Genes: ((WP_000091263.1 or A155_RS07695) and unknown gene) or A155_RS20715 or (A155_RS14630 or WP_000053415.1)
   MetaNetX MNXR4173

Genes: WP_001336277.1, WP_000078757.1, A155_RS00175, A155_RS04320, WP_000110363.1, A155_RS05190, WP_000078239.1, A155_RS19965, A155_RS13435, WP_000775794.1, A155_RS11855, A155_RS00910, WP_000741518.1, A155_RS18965, A155_RS16515, A155_RS11105, WP_001058802.1, A155_RS12240, WP_000183980.1, WP_000153502.1, WP_000935731.1, A155_RS08350, A155_RS08435, 1181743.3.3497_3.peg, 1181743.3.2843_4.peg, 1181743.3.3645_5.peg, 1181743.3.160_10.peg, 1181743.3.3650_10.peg, 1181743.3.483_8.peg, WP_000091263.1, A155_RS07695, A155_RS14630, WP_000053415.1, A155_RS13270, A155_RS20200, WP_000789986.1, WP_001295268.1, A155_RS14635, A155_RS14620, WP_000253975.1, A155_RS01685, WP_000170346.1, A155_RS06670, A155_RS00830, A155_RS17730, A155_RS17725, A155_RS16610, A155_RS07225, WP_001255628.1, 1181743.3.151_22.peg, 1181743.3.2418_23.peg, A155_RS20715, 1181743.3.254_27.peg, 1181743.3.3646_30.peg, 1181743.3.1437_33.peg, 1181743.3.4380_34.peg, 1181743.3.668_33.peg, WP_001297249.1, A155_RS14945, A155_RS10095, WP_000069375.1, 1181743.3.2371_36.peg, 1181743.3.2556_36.peg, 1181743.3.154_45.peg